Ubiquinone and other terpenoid-quinone biosynthesis in Deinococcus hopiensis
Subsystem of 309885.0 (lanl/friendlyNets), a genome-scale metabolic model of Deinococcus hopiensis. It holds 16 reactions and 16 genes.
The model file names no subsystems; reactions are grouped by the subsystem or pathway that their identifiers have in BiGG, VMH, KEGG or MetaCyc, so a group may be only a fragment of its pathway.

reaction | equation | compartment | EC | gene rule | PMID
L-Tyrosine:2-oxoglutarate aminotransferase | 2-Oxoglutarate + L-Tyrosine <-> L-Glutamate + p-hydroxyphenylpyruvate | cytosol | 2.6.1.1, 2.6.1.5, 2.6.1.57 | SMB97401.1 or SMB84173.1 or SMB88461.1 or SMB94672.1 or SMB95798.1 or SMB84741.1 or SMB97744.1 or SMB83335.1 or SMB90864.1 or SMB91559.1 or SMB95990.1 | -
futalosine ribohydrolase | Futalosine + H2O <-> Dehypoxanthine futalosine + HYXN | cytosol | 3.2.2.26 | SMB95068.1 | -
dehypoxanthine futalosine:S-adenosyl-L-methionine oxidoreductase (cyclizing) | S-Adenosyl-L-methionine + Dehypoxanthine futalosine <-> Cyclic de-hypoxanthine futalosine + L-Methionine + H+ + 5'-Deoxyadenosine | cytosol | 1.21.98.1, 1.21.99.2 | SMB89398.1 | -
S-adenosyl-L-methionine:3-[(1-carboxyvinyl)-oxy]benzoate adenosyltransferase (bicarbonate-hydrolysing, 6-amino-6-deoxyfutalosine-forming) | H2O + S-Adenosyl-L-methionine + 3-[(1-Carboxyethenyl)oxy]benzoic acid <-> 3-{3-[(2R,3S,4R,5R)-5-(6-amino-9H-purin-9-yl)-3,4-dihydroxytetrahydrofuran-2-yl]propanoyl}benzoate + L-Methionine + H+ + H2CO3 | cytosol | 2.5.1.120 | SMB88934.1 | -
R08588 | Dehypoxanthine futalosine -> 2 H+ + Cyclic de-hypoxanthine futalosine | cytosol | 1.21.-.- | - | -
chorismate hydro-lyase (3-[(1-carboxyvinyl)oxy]benzoate-forming) | Chorismate <-> 3-[(1-Carboxyethenyl)oxy]benzoic acid + H2O | cytosol | 4.2.1.151 | SMB88918.1 | -
chorismate pyruvate-lyase (4-hydroxybenzoate-forming) | Chorismate -> 4-Hydroxybenzoate + Pyruvate | cytosol | 4.1.3.40 | - | -
all-trans-octaprenyl-diphosphate:4-hydroxybenzoate 3-octaprenyltransferase | 4-Hydroxybenzoate + Farnesylfarnesylgeraniol -> 3-Octaprenyl-4-hydroxybenzoate + PPi + H+ | cytosol | 2.5.1.-, 2.5.1.39 | - | -
Chorismate hydroxymutase | Chorismate -> Isochorismate | cytosol | 5.4.4.2, 5.4.99.6 | - | -
2-succinyl-5-enolpyruvyl-6-hydroxy-3-cyclohexene-1-carboxylate synthase | 2-Oxoglutarate + H+ + Isochorismate -> CO2 + 2-Succinyl-5-enolpyruvyl-6-hydroxy-3-cyclohexene-1-carboxylate | cytosol | 2.2.1.9 | - | -
2-succinyl-6-hydroxy-2,4-cyclohexadiene-1-carboxylate synthase | 2-Succinyl-5-enolpyruvyl-6-hydroxy-3-cyclohexene-1-carboxylate -> SHCHC + Pyruvate | cytosol | 4.2.99.20 | - | -
(1R,6R)-6-hydroxy-2-succinylcyclohexa-2,4-diene-1-carboxylate hydrolyase (2-succinylbenzoate-forming) | SHCHC -> H2O + Succinylbenzoate | cytosol | 4.2.1.113 | - | -
O-Succinylbenzoate:CoA ligase (AMP-forming) | Succinylbenzoate + ATP + CoA -> PPi + AMP + H+ + Succinylbenzoyl-CoA | cytosol | 6.2.1.26 | - | -
rxn03396 | 2-Octaprenyl-6-methoxyphenol + NADPH + O2 -> H2O + NADP + H+ + 2-Octaprenyl-6-methoxy-1,4-benzoquinone | cytosol | 1.14.13.- | - | -
rxn03397_c0 | 2-Octaprenyl-6-methoxy-1,4-benzoquinone + S-Adenosyl-L-methionine -> 2-Octaprenyl-3-methyl-6-methoxy-1,4-benzoquinone + S-Adenosyl-homocysteine + H+ | cytosol | 2.1.1.201 | SMB95873.1 | -
2-Octaprenyl-3-methyl-6-methoxy-1,4-benzoquinone ,NADPH2:oxygen oxidoreductase | NADPH + O2 + H+ + 2-Octaprenyl-3-methyl-6-methoxy-1,4-benzoquinone -> 2-Octaprenyl-3-methyl-5-hydroxy-6-methoxy-1,4-benzoquinone + H2O + NADP | cytosol | 1.14.13.- | - | -